One subsystem of The Consensus Genome-Scale Metabolic Model of Yeast (hongzhonglu/digital_cell_course), a genome-scale metabolic model of Saccharomyces cerevisiae S288C: 4 reactions and 5 genes.

1. (R,R)-butanediol dehydrogenase, EC 1.1.1.4
   (R,R)-2,3-butanediol + NAD ⇌ (R)-acetoin + H+ + NADH  (cytoplasm)
   Genes: BDH1
   KEGG R02946; MetaNetX MNXR107844

2. acetaldehyde condensation, EC 4.1.1.-, 4.1.1.1, 4.1.1.43, 4.1.1.74
   2 acetaldehyde → (R)-acetoin  (cytoplasm)
   Genes: PDC6 or PDC1 or PDC5
   Evidence: PMID 12902239
   MetaNetX MNXR95211

3. Acetoacetate:CoA ligase (AMP-forming), EC 6.2.1.16
   ATP + CoA + acetoacetate → acetoacetyl-CoA + AMP + diphosphate  (cytoplasm)
   KEGG R01357; MetaNetX MNXR95136
   Note: added after the Biolog update (PR #149); rhea:16117;acetoacetate_C Source

4. meso-2,3-butanediol dehydrogenase, EC 1.1.1.-
   NAD + meso-2,3-butanediol ⇌ H+ + NADH + acetoin  (cytoplasm)
   Genes: BDH2 or BDH1
   KEGG R10504; MetaNetX MNXR195390
   Note: New rxns from databases curation (PR #304)

Genes: BDH1, PDC6, PDC1, PDC5, BDH2

Subsystem: Butanoate metabolism